ecModel (SysBioChalmers/EnzymeConstrained_humanModels): Carnitine shuttle (cytosolic) (part 2 of 2)
Organism: Homo sapiens
330 reactions and 2 genes.

174. (reversible) (No1) (HMR_2660_REVNo1)
   0.0057438 prot_P50416 [extracellular] + pmet_HMR_2660_REV [cytosol] => CoA [cytosol] + octadecenoylcarnitine(7) [cytosol]
   Genes: CPT1A

175. (arm) (arm_HMR_2660)
   CoA + octadecenoylcarnitine(7) => pmet_HMR_2660  (cytosol)
   Genes: CPT1A or CPT1B

176. (No1) (HMR_2660No1)
   0.0057438 prot_P50416 [extracellular] + pmet_HMR_2660 [cytosol] => cis-vaccenoyl-CoA [cytosol] + L-carnitine [cytosol]
   Genes: CPT1A

177. (reversible) (arm) (arm_HMR_2663_REV)
   L-carnitine + oleoyl-CoA => pmet_HMR_2663_REV  (cytosol)
   Genes: CPT1A or CPT1B

178. (reversible) (No1) (HMR_2663_REVNo1)
   0.0057438 prot_P50416 [extracellular] + pmet_HMR_2663_REV [cytosol] => CoA [cytosol] + L-oleoylcarnitine [cytosol]
   Genes: CPT1A

179. (arm) (arm_HMR_2663)
   CoA + L-oleoylcarnitine => pmet_HMR_2663  (cytosol)
   Genes: CPT1A or CPT1B

180. (No1) (HMR_2663No1)
   0.0057438 prot_P50416 [extracellular] + pmet_HMR_2663 [cytosol] => L-carnitine [cytosol] + oleoyl-CoA [cytosol]
   Genes: CPT1A

181. (reversible) (arm) (arm_HMR_2675_REV)
   L-carnitine + nonadecanoyl-CoA => pmet_HMR_2675_REV  (cytosol)
   Genes: CPT1A or CPT1B

182. (reversible) (No1) (HMR_2675_REVNo1)
   0.0057438 prot_P50416 [extracellular] + pmet_HMR_2675_REV [cytosol] => CoA [cytosol] + nonadecanoylcarnitine [cytosol]
   Genes: CPT1A

183. (arm) (arm_HMR_2675)
   CoA + nonadecanoylcarnitine => pmet_HMR_2675  (cytosol)
   Genes: CPT1A or CPT1B

184. (No1) (HMR_2675No1)
   0.0057438 prot_P50416 [extracellular] + pmet_HMR_2675 [cytosol] => L-carnitine [cytosol] + nonadecanoyl-CoA [cytosol]
   Genes: CPT1A

185. (reversible) (arm) (arm_HMR_2678_REV)
   eicosanoyl-CoA + L-carnitine => pmet_HMR_2678_REV  (cytosol)
   Genes: CPT1A or CPT1B

186. (reversible) (No1) (HMR_2678_REVNo1)
   0.0057438 prot_P50416 [extracellular] + pmet_HMR_2678_REV [cytosol] => CoA [cytosol] + eicosanoylcarnitine [cytosol]
   Genes: CPT1A

187. (arm) (arm_HMR_2678)
   CoA + eicosanoylcarnitine => pmet_HMR_2678  (cytosol)
   Genes: CPT1A or CPT1B

188. (No1) (HMR_2678No1)
   0.0057438 prot_P50416 [extracellular] + pmet_HMR_2678 [cytosol] => eicosanoyl-CoA [cytosol] + L-carnitine [cytosol]
   Genes: CPT1A

189. (reversible) (arm) (arm_HMR_2699_REV)
   heneicosanoyl-CoA + L-carnitine => pmet_HMR_2699_REV  (cytosol)
   Genes: CPT1A or CPT1B

190. (reversible) (No1) (HMR_2699_REVNo1)
   0.0057438 prot_P50416 [extracellular] + pmet_HMR_2699_REV [cytosol] => CoA [cytosol] + heneicosanoylcarnitine [cytosol]
   Genes: CPT1A

191. (arm) (arm_HMR_2699)
   CoA + heneicosanoylcarnitine => pmet_HMR_2699  (cytosol)
   Genes: CPT1A or CPT1B

192. (No1) (HMR_2699No1)
   0.0057438 prot_P50416 [extracellular] + pmet_HMR_2699 [cytosol] => heneicosanoyl-CoA [cytosol] + L-carnitine [cytosol]
   Genes: CPT1A

193. (reversible) (arm) (arm_HMR_2702_REV)
   docosanoyl-CoA + L-carnitine => pmet_HMR_2702_REV  (cytosol)
   Genes: CPT1A or CPT1B

194. (reversible) (No1) (HMR_2702_REVNo1)
   0.0057438 prot_P50416 [extracellular] + pmet_HMR_2702_REV [cytosol] => CoA [cytosol] + docosanoylcarnitine [cytosol]
   Genes: CPT1A

195. (arm) (arm_HMR_2702)
   CoA + docosanoylcarnitine => pmet_HMR_2702  (cytosol)
   Genes: CPT1A or CPT1B

196. (No1) (HMR_2702No1)
   0.0057438 prot_P50416 [extracellular] + pmet_HMR_2702 [cytosol] => docosanoyl-CoA [cytosol] + L-carnitine [cytosol]
   Genes: CPT1A

197. (reversible) (arm) (arm_HMR_2711_REV)
   L-carnitine + linolenoyl-CoA => pmet_HMR_2711_REV  (cytosol)
   Genes: CPT1A or CPT1B

198. (reversible) (No1) (HMR_2711_REVNo1)
   0.0057438 prot_P50416 [extracellular] + pmet_HMR_2711_REV [cytosol] => CoA [cytosol] + octadecatrienoylcarnitine [cytosol]
   Genes: CPT1A

199. (arm) (arm_HMR_2711)
   CoA + octadecatrienoylcarnitine => pmet_HMR_2711  (cytosol)
   Genes: CPT1A or CPT1B

200. (No1) (HMR_2711No1)
   0.0057438 prot_P50416 [extracellular] + pmet_HMR_2711 [cytosol] => L-carnitine [cytosol] + linolenoyl-CoA [cytosol]
   Genes: CPT1A

201. (reversible) (arm) (arm_HMR_2742_REV)
   L-carnitine + linoleoyl-CoA => pmet_HMR_2742_REV  (cytosol)
   Genes: CPT1A or CPT1B

202. (reversible) (No1) (HMR_2742_REVNo1)
   0.0057438 prot_P50416 [extracellular] + pmet_HMR_2742_REV [cytosol] => CoA [cytosol] + linoleic-carnitine [cytosol]
   Genes: CPT1A

203. (arm) (arm_HMR_2742)
   CoA + linoleic-carnitine => pmet_HMR_2742  (cytosol)
   Genes: CPT1A or CPT1B

204. (No1) (HMR_2742No1)
   0.0057438 prot_P50416 [extracellular] + pmet_HMR_2742 [cytosol] => L-carnitine [cytosol] + linoleoyl-CoA [cytosol]
   Genes: CPT1A

205. (reversible) (arm) (arm_HMR_2746_REV)
   gamma-linolenoyl-CoA + L-carnitine => pmet_HMR_2746_REV  (cytosol)
   Genes: CPT1A or CPT1B

206. (reversible) (No1) (HMR_2746_REVNo1)
   0.0057438 prot_P50416 [extracellular] + pmet_HMR_2746_REV [cytosol] => CoA [cytosol] + gamma-linolenoylcarnitine [cytosol]
   Genes: CPT1A

207. (arm) (arm_HMR_2746)
   CoA + gamma-linolenoylcarnitine => pmet_HMR_2746  (cytosol)
   Genes: CPT1A or CPT1B

208. (No1) (HMR_2746No1)
   0.0057438 prot_P50416 [extracellular] + pmet_HMR_2746 [cytosol] => gamma-linolenoyl-CoA [cytosol] + L-carnitine [cytosol]
   Genes: CPT1A

209. (reversible) (arm) (arm_HMR_2752_REV)
   dihomo-gamma-linolenoyl-CoA + L-carnitine => pmet_HMR_2752_REV  (cytosol)
   Genes: CPT1A or CPT1B

210. (reversible) (No1) (HMR_2752_REVNo1)
   0.0057438 prot_P50416 [extracellular] + pmet_HMR_2752_REV [cytosol] => CoA [cytosol] + eicosatrienoylcarnitine [cytosol]
   Genes: CPT1A

211. (arm) (arm_HMR_2752)
   CoA + eicosatrienoylcarnitine => pmet_HMR_2752  (cytosol)
   Genes: CPT1A or CPT1B

212. (No1) (HMR_2752No1)
   0.0057438 prot_P50416 [extracellular] + pmet_HMR_2752 [cytosol] => dihomo-gamma-linolenoyl-CoA [cytosol] + L-carnitine [cytosol]
   Genes: CPT1A

213. (reversible) (arm) (arm_HMR_2755_REV)
   arachidonyl-CoA + L-carnitine => pmet_HMR_2755_REV  (cytosol)
   Genes: CPT1A or CPT1B

214. (reversible) (No1) (HMR_2755_REVNo1)
   0.0057438 prot_P50416 [extracellular] + pmet_HMR_2755_REV [cytosol] => arachidonyl-carnitine [cytosol] + CoA [cytosol]
   Genes: CPT1A

215. (arm) (arm_HMR_2755)
   arachidonyl-carnitine + CoA => pmet_HMR_2755  (cytosol)
   Genes: CPT1A or CPT1B

216. (No1) (HMR_2755No1)
   0.0057438 prot_P50416 [extracellular] + pmet_HMR_2755 [cytosol] => arachidonyl-CoA [cytosol] + L-carnitine [cytosol]
   Genes: CPT1A

217. (reversible) (arm) (arm_HMR_3032_REV)
   L-carnitine + octanoyl-CoA => pmet_HMR_3032_REV  (cytosol)
   Genes: CPT1A or CPT1B

218. (reversible) (No1) (HMR_3032_REVNo1)
   0.0057438 prot_P50416 [extracellular] + pmet_HMR_3032_REV [cytosol] => CoA [cytosol] + L-octanoylcarnitine [cytosol]
   Genes: CPT1A

219. (arm) (arm_HMR_3032)
   CoA + L-octanoylcarnitine => pmet_HMR_3032  (cytosol)
   Genes: CPT1A or CPT1B

220. (No1) (HMR_3032No1)
   0.0057438 prot_P50416 [extracellular] + pmet_HMR_3032 [cytosol] => L-carnitine [cytosol] + octanoyl-CoA [cytosol]
   Genes: CPT1A

221. (No2) (HMR_3032No2)
   0.0057438 prot_Q92523 [extracellular] + pmet_HMR_3032 [cytosol] => L-carnitine [cytosol] + octanoyl-CoA [cytosol]
   Genes: CPT1B

222. (reversible) (No2) (HMR_3032_REVNo2)
   0.0057438 prot_Q92523 [extracellular] + pmet_HMR_3032_REV [cytosol] => CoA [cytosol] + L-octanoylcarnitine [cytosol]
   Genes: CPT1B

223. (No2) (HMR_2755No2)
   0.0057438 prot_Q92523 [extracellular] + pmet_HMR_2755 [cytosol] => arachidonyl-CoA [cytosol] + L-carnitine [cytosol]
   Genes: CPT1B

224. (reversible) (No2) (HMR_2755_REVNo2)
   0.0057438 prot_Q92523 [extracellular] + pmet_HMR_2755_REV [cytosol] => arachidonyl-carnitine [cytosol] + CoA [cytosol]
   Genes: CPT1B

225. (No2) (HMR_2752No2)
   0.0057438 prot_Q92523 [extracellular] + pmet_HMR_2752 [cytosol] => dihomo-gamma-linolenoyl-CoA [cytosol] + L-carnitine [cytosol]
   Genes: CPT1B

226. (reversible) (No2) (HMR_2752_REVNo2)
   0.0057438 prot_Q92523 [extracellular] + pmet_HMR_2752_REV [cytosol] => CoA [cytosol] + eicosatrienoylcarnitine [cytosol]
   Genes: CPT1B

227. (No2) (HMR_2746No2)
   0.0057438 prot_Q92523 [extracellular] + pmet_HMR_2746 [cytosol] => gamma-linolenoyl-CoA [cytosol] + L-carnitine [cytosol]
   Genes: CPT1B

228. (reversible) (No2) (HMR_2746_REVNo2)
   0.0057438 prot_Q92523 [extracellular] + pmet_HMR_2746_REV [cytosol] => CoA [cytosol] + gamma-linolenoylcarnitine [cytosol]
   Genes: CPT1B

229. (No2) (HMR_2742No2)
   0.0057438 prot_Q92523 [extracellular] + pmet_HMR_2742 [cytosol] => L-carnitine [cytosol] + linoleoyl-CoA [cytosol]
   Genes: CPT1B

230. (reversible) (No2) (HMR_2742_REVNo2)
   0.0057438 prot_Q92523 [extracellular] + pmet_HMR_2742_REV [cytosol] => CoA [cytosol] + linoleic-carnitine [cytosol]
   Genes: CPT1B

231. (No2) (HMR_2711No2)
   0.0057438 prot_Q92523 [extracellular] + pmet_HMR_2711 [cytosol] => L-carnitine [cytosol] + linolenoyl-CoA [cytosol]
   Genes: CPT1B

232. (reversible) (No2) (HMR_2711_REVNo2)
   0.0057438 prot_Q92523 [extracellular] + pmet_HMR_2711_REV [cytosol] => CoA [cytosol] + octadecatrienoylcarnitine [cytosol]
   Genes: CPT1B

233. (No2) (HMR_2702No2)
   0.0057438 prot_Q92523 [extracellular] + pmet_HMR_2702 [cytosol] => docosanoyl-CoA [cytosol] + L-carnitine [cytosol]
   Genes: CPT1B

234. (reversible) (No2) (HMR_2702_REVNo2)
   0.0057438 prot_Q92523 [extracellular] + pmet_HMR_2702_REV [cytosol] => CoA [cytosol] + docosanoylcarnitine [cytosol]
   Genes: CPT1B

235. (No2) (HMR_2699No2)
   0.0057438 prot_Q92523 [extracellular] + pmet_HMR_2699 [cytosol] => heneicosanoyl-CoA [cytosol] + L-carnitine [cytosol]
   Genes: CPT1B

236. (reversible) (No2) (HMR_2699_REVNo2)
   0.0057438 prot_Q92523 [extracellular] + pmet_HMR_2699_REV [cytosol] => CoA [cytosol] + heneicosanoylcarnitine [cytosol]
   Genes: CPT1B

237. (No2) (HMR_2678No2)
   0.0057438 prot_Q92523 [extracellular] + pmet_HMR_2678 [cytosol] => eicosanoyl-CoA [cytosol] + L-carnitine [cytosol]
   Genes: CPT1B

238. (reversible) (No2) (HMR_2678_REVNo2)
   0.0057438 prot_Q92523 [extracellular] + pmet_HMR_2678_REV [cytosol] => CoA [cytosol] + eicosanoylcarnitine [cytosol]
   Genes: CPT1B

239. (No2) (HMR_2675No2)
   0.0057438 prot_Q92523 [extracellular] + pmet_HMR_2675 [cytosol] => L-carnitine [cytosol] + nonadecanoyl-CoA [cytosol]
   Genes: CPT1B

240. (reversible) (No2) (HMR_2675_REVNo2)
   0.0057438 prot_Q92523 [extracellular] + pmet_HMR_2675_REV [cytosol] => CoA [cytosol] + nonadecanoylcarnitine [cytosol]
   Genes: CPT1B

241. (No2) (HMR_2663No2)
   0.0057438 prot_Q92523 [extracellular] + pmet_HMR_2663 [cytosol] => L-carnitine [cytosol] + oleoyl-CoA [cytosol]
   Genes: CPT1B

242. (reversible) (No2) (HMR_2663_REVNo2)
   0.0057438 prot_Q92523 [extracellular] + pmet_HMR_2663_REV [cytosol] => CoA [cytosol] + L-oleoylcarnitine [cytosol]
   Genes: CPT1B

243. (No2) (HMR_2660No2)
   0.0057438 prot_Q92523 [extracellular] + pmet_HMR_2660 [cytosol] => cis-vaccenoyl-CoA [cytosol] + L-carnitine [cytosol]
   Genes: CPT1B

244. (reversible) (No2) (HMR_2660_REVNo2)
   0.0057438 prot_Q92523 [extracellular] + pmet_HMR_2660_REV [cytosol] => CoA [cytosol] + octadecenoylcarnitine(7) [cytosol]
   Genes: CPT1B

245. (No2) (HMR_2654No2)
   0.0057438 prot_Q92523 [extracellular] + pmet_HMR_2654 [cytosol] => L-carnitine [cytosol] + stearoyl-CoA [cytosol]
   Genes: CPT1B

246. (reversible) (No2) (HMR_2654_REVNo2)
   0.0057438 prot_Q92523 [extracellular] + pmet_HMR_2654_REV [cytosol] => CoA [cytosol] + stearoylcarnitine [cytosol]
   Genes: CPT1B

247. (No2) (HMR_2642No2)
   0.0057438 prot_Q92523 [extracellular] + pmet_HMR_2642 [cytosol] => heptadecanoyl-CoA [cytosol] + L-carnitine [cytosol]
   Genes: CPT1B

248. (reversible) (No2) (HMR_2642_REVNo2)
   0.0057438 prot_Q92523 [extracellular] + pmet_HMR_2642_REV [cytosol] => CoA [cytosol] + heptadecanoylcarnitine [cytosol]
   Genes: CPT1B

249. (No2) (HMR_2636No2)
   0.0057438 prot_Q92523 [extracellular] + pmet_HMR_2636 [cytosol] => L-carnitine [cytosol] + palmitoleoyl-CoA [cytosol]
   Genes: CPT1B

250. (reversible) (No2) (HMR_2636_REVNo2)
   0.0057438 prot_Q92523 [extracellular] + pmet_HMR_2636_REV [cytosol] => CoA [cytosol] + palmitoleoyl-carnitine [cytosol]
   Genes: CPT1B

251. (No2) (HMR_2626No2)
   0.0057438 prot_Q92523 [extracellular] + pmet_HMR_2626 [cytosol] => L-carnitine [cytosol] + palmitoyl-CoA [cytosol]
   Genes: CPT1B

252. (reversible) (No2) (HMR_2626_REVNo2)
   0.0057438 prot_Q92523 [extracellular] + pmet_HMR_2626_REV [cytosol] => CoA [cytosol] + L-palmitoylcarnitine [cytosol]
   Genes: CPT1B

253. (No2) (HMR_2623No2)
   0.0057438 prot_Q92523 [extracellular] + pmet_HMR_2623 [cytosol] => L-carnitine [cytosol] + pentadecanoyl-CoA [cytosol]
   Genes: CPT1B

254. (reversible) (No2) (HMR_2623_REVNo2)
   0.0057438 prot_Q92523 [extracellular] + pmet_HMR_2623_REV [cytosol] => CoA [cytosol] + pentadecanoylcarnitine [cytosol]
   Genes: CPT1B

255. (No2) (HMR_2608No2)
   0.0057438 prot_Q92523 [extracellular] + pmet_HMR_2608 [cytosol] => L-carnitine [cytosol] + myristoyl-CoA [cytosol]
   Genes: CPT1B

256. (reversible) (No2) (HMR_2608_REVNo2)
   0.0057438 prot_Q92523 [extracellular] + pmet_HMR_2608_REV [cytosol] => CoA [cytosol] + tetradecanoylcarnitine [cytosol]
   Genes: CPT1B

257. (No2) (HMR_2605No2)
   0.0057438 prot_Q92523 [extracellular] + pmet_HMR_2605 [cytosol] => L-carnitine [cytosol] + tridecanoyl-CoA [cytosol]
   Genes: CPT1B

258. (reversible) (No2) (HMR_2605_REVNo2)
   0.0057438 prot_Q92523 [extracellular] + pmet_HMR_2605_REV [cytosol] => CoA [cytosol] + tridecanoylcarnitine [cytosol]
   Genes: CPT1B

259. (No2) (HMR_2602No2)
   0.0057438 prot_Q92523 [extracellular] + pmet_HMR_2602 [cytosol] => lauroyl-CoA [cytosol] + L-carnitine [cytosol]
   Genes: CPT1B

260. (reversible) (No2) (HMR_2602_REVNo2)
   0.0057438 prot_Q92523 [extracellular] + pmet_HMR_2602_REV [cytosol] => CoA [cytosol] + dodecanoylcarnitine [cytosol]
   Genes: CPT1B

261. (No2) (HMR_2599No2)
   0.0057438 prot_Q92523 [extracellular] + pmet_HMR_2599 [cytosol] => L-carnitine [cytosol] + malonyl-CoA [cytosol]
   Genes: CPT1B

262. (reversible) (No2) (HMR_2599_REVNo2)
   0.0057438 prot_Q92523 [extracellular] + pmet_HMR_2599_REV [cytosol] => CoA [cytosol] + malonyl-carnitin [cytosol]
   Genes: CPT1B

263. (No2) (HMR_2594No2)
   0.0057438 prot_Q92523 [extracellular] + pmet_HMR_2594 [cytosol] => L-carnitine [cytosol] + propanoyl-CoA [cytosol]
   Genes: CPT1B

264. (reversible) (No2) (HMR_2594_REVNo2)
   0.0057438 prot_Q92523 [extracellular] + pmet_HMR_2594_REV [cytosol] => CoA [cytosol] + O-propanoylcarnitine [cytosol]
   Genes: CPT1B

265. (No2) (HMR_2591No2)
   0.0057438 prot_Q92523 [extracellular] + pmet_HMR_2591 [cytosol] => acetyl-CoA [cytosol] + L-carnitine [cytosol]
   Genes: CPT1B

266. (reversible) (No2) (HMR_2591_REVNo2)
   0.0057438 prot_Q92523 [extracellular] + pmet_HMR_2591_REV [cytosol] => CoA [cytosol] + O-acetylcarnitine [cytosol]
   Genes: CPT1B

267. (reversible) (No2) (HMR_2877_REVNo2)
   0.0057438 prot_Q92523 [extracellular] + pmet_HMR_2877_REV [cytosol] => 12,15,18,21-tetracosatetraenoyl-CoA [cytosol] + L-carnitine [cytosol]
   Genes: CPT1B

268. (No2) (HMR_2877No2)
   0.0057438 prot_Q92523 [extracellular] + pmet_HMR_2877 [cytosol] => 12,15,18,21-tetracosatetraenoylcarnitine [cytosol] + CoA [cytosol]
   Genes: CPT1B

269. (reversible) (No2) (HMR_2774_REVNo2)
   0.0057438 prot_Q92523 [extracellular] + pmet_HMR_2774_REV [cytosol] => 10,13,16-docosatrienoyl-CoA [cytosol] + L-carnitine [cytosol]
   Genes: CPT1B

270. (No2) (HMR_2774No2)
   0.0057438 prot_Q92523 [extracellular] + pmet_HMR_2774 [cytosol] => 10,13,16-docosatrienoylcarnitine [cytosol] + CoA [cytosol]
   Genes: CPT1B

271. (reversible) (No2) (HMR_2771_REVNo2)
   0.0057438 prot_Q92523 [extracellular] + pmet_HMR_2771_REV [cytosol] => (13Z,16Z)-docosadienoyl-CoA [cytosol] + L-carnitine [cytosol]
   Genes: CPT1B

272. (No2) (HMR_2771No2)
   0.0057438 prot_Q92523 [extracellular] + pmet_HMR_2771 [cytosol] => (13Z,16Z)-docosadienoylcarnitine [cytosol] + CoA [cytosol] + H+ [cytosol]
   Genes: CPT1B

273. (reversible) (No2) (HMR_2768_REVNo2)
   0.0057438 prot_Q92523 [extracellular] + pmet_HMR_2768_REV [cytosol] => (11Z,14Z)-eicosadienoyl-CoA [cytosol] + L-carnitine [cytosol]
   Genes: CPT1B

274. (No2) (HMR_2768No2)
   0.0057438 prot_Q92523 [extracellular] + pmet_HMR_2768 [cytosol] => CoA [cytosol] + eicosadienoylcarnitine [cytosol]
   Genes: CPT1B

275. (reversible) (No2) (HMR_2762_REVNo2)
   0.0057438 prot_Q92523 [extracellular] + pmet_HMR_2762_REV [cytosol] => (4Z,7Z,10Z,13Z,16Z)-docosapentaenoyl-CoA [cytosol] + L-carnitine [cytosol]
   Genes: CPT1B

276. (No2) (HMR_2762No2)
   0.0057438 prot_Q92523 [extracellular] + pmet_HMR_2762 [cytosol] => (4Z,7Z,10Z,13Z,16Z)-docosapentaenoylcarnitine [cytosol] + CoA [cytosol]
   Genes: CPT1B

277. (reversible) (No2) (HMR_2759_REVNo2)
   0.0057438 prot_Q92523 [extracellular] + pmet_HMR_2759_REV [cytosol] => (7Z,10Z,13Z,16Z)-docosatetraenoyl-CoA [cytosol] + L-carnitine [cytosol]
   Genes: CPT1B

278. (No2) (HMR_2759No2)
   0.0057438 prot_Q92523 [extracellular] + pmet_HMR_2759 [cytosol] => CoA [cytosol] + ocosatetraenoylcarnitine [cytosol]
   Genes: CPT1B

279. (reversible) (No2) (HMR_2739_REVNo2)
   0.0057438 prot_Q92523 [extracellular] + pmet_HMR_2739_REV [cytosol] => 10,13,16,19-docosatetraenoyl-CoA [cytosol] + L-carnitine [cytosol]
   Genes: CPT1B

280. (No2) (HMR_2739No2)
   0.0057438 prot_Q92523 [extracellular] + pmet_HMR_2739 [cytosol] => 10,13,16,19-docosatetraenoylcarnitine [cytosol] + CoA [cytosol]
   Genes: CPT1B

281. (reversible) (No2) (HMR_2736_REVNo2)
   0.0057438 prot_Q92523 [extracellular] + pmet_HMR_2736_REV [cytosol] => 13,16,19-docosatrienoyl-CoA [cytosol] + L-carnitine [cytosol]
   Genes: CPT1B

282. (No2) (HMR_2736No2)
   0.0057438 prot_Q92523 [extracellular] + pmet_HMR_2736 [cytosol] => 13,16,19-docosatrienoylcarnitine [cytosol] + CoA [cytosol]
   Genes: CPT1B

283. (reversible) (No2) (HMR_2733_REVNo2)
   0.0057438 prot_Q92523 [extracellular] + pmet_HMR_2733_REV [cytosol] => (11Z,14Z,17Z)-eicosatrienoyl-CoA [cytosol] + L-carnitine [cytosol]
   Genes: CPT1B

284. (No2) (HMR_2733No2)
   0.0057438 prot_Q92523 [extracellular] + pmet_HMR_2733 [cytosol] => (11Z,14Z,17Z)-eicosatrienoylcarnitine [cytosol] + CoA [cytosol]
   Genes: CPT1B

285. (reversible) (No2) (HMR_2730_REVNo2)
   0.0057438 prot_Q92523 [extracellular] + pmet_HMR_2730_REV [cytosol] => (4Z,7Z,10Z,13Z,16Z,19Z)-docosahexaenoyl-CoA [cytosol] + L-carnitine [cytosol]
   Genes: CPT1B

286. (No2) (HMR_2730No2)
   0.0057438 prot_Q92523 [extracellular] + pmet_HMR_2730 [cytosol] => CoA [cytosol] + docosahexaenoylcarnitine [cytosol]
   Genes: CPT1B

287. (reversible) (No2) (HMR_2726_REVNo2)
   0.0057438 prot_Q92523 [extracellular] + pmet_HMR_2726_REV [cytosol] => (7Z,10Z,13Z,16Z,19Z)-docosapentaenoyl-CoA [cytosol] + L-carnitine [cytosol]
   Genes: CPT1B

288. (No2) (HMR_2726No2)
   0.0057438 prot_Q92523 [extracellular] + pmet_HMR_2726 [cytosol] => (7Z,10Z,13Z,16Z,19Z)-docosapentaenoylcarnitine [cytosol] + CoA [cytosol]
   Genes: CPT1B

289. (reversible) (No2) (HMR_2720_REVNo2)
   0.0057438 prot_Q92523 [extracellular] + pmet_HMR_2720_REV [cytosol] => (5Z,8Z,11Z,14Z,17Z)-eicosapentaenoyl-CoA [cytosol] + L-carnitine [cytosol]
   Genes: CPT1B

290. (No2) (HMR_2720No2)
   0.0057438 prot_Q92523 [extracellular] + pmet_HMR_2720 [cytosol] => (5Z,8Z,11Z,14Z,17Z)-eicosapentaenoylcarnitine [cytosol] + CoA [cytosol]
   Genes: CPT1B

291. (reversible) (No2) (HMR_2717_REVNo2)
   0.0057438 prot_Q92523 [extracellular] + pmet_HMR_2717_REV [cytosol] => (8Z,11Z,14Z,17Z)-eicosatetraenoyl-CoA [cytosol] + L-carnitine [cytosol]
   Genes: CPT1B

292. (No2) (HMR_2717No2)
   0.0057438 prot_Q92523 [extracellular] + pmet_HMR_2717 [cytosol] => (8Z,11Z,14Z,17Z)-eicosatetraenoylcarnitine [cytosol] + CoA [cytosol]
   Genes: CPT1B

293. (reversible) (No2) (HMR_2714_REVNo2)
   0.0057438 prot_Q92523 [extracellular] + pmet_HMR_2714_REV [cytosol] => (6Z,9Z,12Z,15Z)-octadecatetraenoyl-CoA [cytosol] + L-carnitine [cytosol]
   Genes: CPT1B

294. (No2) (HMR_2714No2)
   0.0057438 prot_Q92523 [extracellular] + pmet_HMR_2714 [cytosol] => (6Z,9Z,12Z,15Z)-octadecatetraenoylcarnitine [cytosol] + CoA [cytosol]
   Genes: CPT1B

295. (reversible) (No2) (HMR_2708_REVNo2)
   0.0057438 prot_Q92523 [extracellular] + pmet_HMR_2708_REV [cytosol] => (11Z)-docosenoyl-CoA [cytosol] + L-carnitine [cytosol]
   Genes: CPT1B

296. (No2) (HMR_2708No2)
   0.0057438 prot_Q92523 [extracellular] + pmet_HMR_2708 [cytosol] => CoA [cytosol] + docosenoylcarnitine(11) [cytosol]
   Genes: CPT1B

297. (reversible) (No2) (HMR_2705_REVNo2)
   0.0057438 prot_Q92523 [extracellular] + pmet_HMR_2705_REV [cytosol] => (13Z)-docosenoyl-CoA [cytosol] + L-carnitine [cytosol]
   Genes: CPT1B

298. (No2) (HMR_2705No2)
   0.0057438 prot_Q92523 [extracellular] + pmet_HMR_2705 [cytosol] => CoA [cytosol] + docosenoylcarnitine [cytosol]
   Genes: CPT1B

299. (reversible) (No2) (HMR_2693_REVNo2)
   0.0057438 prot_Q92523 [extracellular] + pmet_HMR_2693_REV [cytosol] => (5Z,8Z,11Z)-eicosatrienoyl-CoA [cytosol] + L-carnitine [cytosol]
   Genes: CPT1B

300. (No2) (HMR_2693No2)
   0.0057438 prot_Q92523 [extracellular] + pmet_HMR_2693 [cytosol] => (5Z,8Z,11Z)-eicosatrienoylcarnitine [cytosol] + CoA [cytosol]
   Genes: CPT1B

301. (reversible) (No2) (HMR_2690_REVNo2)
   0.0057438 prot_Q92523 [extracellular] + pmet_HMR_2690_REV [cytosol] => (8Z,11Z)-eicosadienoyl-CoA [cytosol] + L-carnitine [cytosol]
   Genes: CPT1B

302. (No2) (HMR_2690No2)
   0.0057438 prot_Q92523 [extracellular] + pmet_HMR_2690 [cytosol] => (8Z,11Z)-eicosadienoylcarnitine [cytosol] + CoA [cytosol]
   Genes: CPT1B

303. (reversible) (No2) (HMR_2687_REVNo2)
   0.0057438 prot_Q92523 [extracellular] + pmet_HMR_2687_REV [cytosol] => 9-eicosenoyl-CoA [cytosol] + L-carnitine [cytosol]
   Genes: CPT1B

304. (No2) (HMR_2687No2)
   0.0057438 prot_Q92523 [extracellular] + pmet_HMR_2687 [cytosol] => CoA [cytosol] + eicosenoylcarnitine(11) [cytosol]
   Genes: CPT1B

305. (reversible) (No2) (HMR_2684_REVNo2)
   0.0057438 prot_Q92523 [extracellular] + pmet_HMR_2684_REV [cytosol] => (11Z)-eicosenoyl-CoA [cytosol] + L-carnitine [cytosol]
   Genes: CPT1B

306. (No2) (HMR_2684No2)
   0.0057438 prot_Q92523 [extracellular] + pmet_HMR_2684 [cytosol] => CoA [cytosol] + eicosenoylcarnitine(9) [cytosol]
   Genes: CPT1B

307. (reversible) (No2) (HMR_2681_REVNo2)
   0.0057438 prot_Q92523 [extracellular] + pmet_HMR_2681_REV [cytosol] => (13Z)-eicosenoyl-CoA [cytosol] + L-carnitine [cytosol]
   Genes: CPT1B

308. (No2) (HMR_2681No2)
   0.0057438 prot_Q92523 [extracellular] + pmet_HMR_2681 [cytosol] => CoA [cytosol] + eicosenoylcarnitine(7) [cytosol]
   Genes: CPT1B

309. (reversible) (No2) (HMR_2672_REVNo2)
   0.0057438 prot_Q92523 [extracellular] + pmet_HMR_2672_REV [cytosol] => (6Z,9Z)-octadecadienoyl-CoA [cytosol] + L-carnitine [cytosol]
   Genes: CPT1B

310. (No2) (HMR_2672No2)
   0.0057438 prot_Q92523 [extracellular] + pmet_HMR_2672 [cytosol] => (6Z,9Z)-octadecadienoylcarnitine [cytosol] + CoA [cytosol]
   Genes: CPT1B

311. (reversible) (No2) (HMR_2669_REVNo2)
   0.0057438 prot_Q92523 [extracellular] + pmet_HMR_2669_REV [cytosol] => (7Z)-octadecenoyl-CoA [cytosol] + L-carnitine [cytosol]
   Genes: CPT1B

312. (No2) (HMR_2669No2)
   0.0057438 prot_Q92523 [extracellular] + pmet_HMR_2669 [cytosol] => CoA [cytosol] + octadecenoylcarnitine(11) [cytosol]
   Genes: CPT1B

313. (reversible) (No2) (HMR_2666_REVNo2)
   0.0057438 prot_Q92523 [extracellular] + pmet_HMR_2666_REV [cytosol] => (9E)-octadecenoyl-CoA [cytosol] + L-carnitine [cytosol]
   Genes: CPT1B

314. (No2) (HMR_2666No2)
   0.0057438 prot_Q92523 [extracellular] + pmet_HMR_2666 [cytosol] => (9E)-octadecenoylcarnitine [cytosol] + CoA [cytosol]
   Genes: CPT1B

315. (reversible) (No2) (HMR_2657_REVNo2)
   0.0057438 prot_Q92523 [extracellular] + pmet_HMR_2657_REV [cytosol] => (13Z)-octadecenoyl-CoA [cytosol] + L-carnitine [cytosol]
   Genes: CPT1B

316. (No2) (HMR_2657No2)
   0.0057438 prot_Q92523 [extracellular] + pmet_HMR_2657 [cytosol] => CoA [cytosol] + octadecenoylcarnitine(5) [cytosol]
   Genes: CPT1B

317. (reversible) (No2) (HMR_2651_REVNo2)
   0.0057438 prot_Q92523 [extracellular] + pmet_HMR_2651_REV [cytosol] => 9-heptadecenoyl-CoA [cytosol] + L-carnitine [cytosol]
   Genes: CPT1B

318. (No2) (HMR_2651No2)
   0.0057438 prot_Q92523 [extracellular] + pmet_HMR_2651 [cytosol] => CoA [cytosol] + heptadecenoylcarnitine(8) [cytosol]
   Genes: CPT1B

319. (reversible) (No2) (HMR_2648_REVNo2)
   0.0057438 prot_Q92523 [extracellular] + pmet_HMR_2648_REV [cytosol] => (10Z)-heptadecenoyl-CoA [cytosol] + L-carnitine [cytosol]
   Genes: CPT1B

320. (No2) (HMR_2648No2)
   0.0057438 prot_Q92523 [extracellular] + pmet_HMR_2648 [cytosol] => CoA [cytosol] + heptadecenoylcarnitine(7) [cytosol]
   Genes: CPT1B

321. (reversible) (No2) (HMR_2633_REVNo2)
   0.0057438 prot_Q92523 [extracellular] + pmet_HMR_2633_REV [cytosol] => 7-hexadecenoyl-CoA [cytosol] + L-carnitine [cytosol]
   Genes: CPT1B

322. (No2) (HMR_2633No2)
   0.0057438 prot_Q92523 [extracellular] + pmet_HMR_2633 [cytosol] => CoA [cytosol] + hexadecenoylcarnitine(9) [cytosol]
   Genes: CPT1B

323. (reversible) (No2) (HMR_2620_REVNo2)
   0.0057438 prot_Q92523 [extracellular] + pmet_HMR_2620_REV [cytosol] => 5-tetradecenoyl-CoA [cytosol] + L-carnitine [cytosol]
   Genes: CPT1B

324. (No2) (HMR_2620No2)
   0.0057438 prot_Q92523 [extracellular] + pmet_HMR_2620 [cytosol] => CoA [cytosol] + tetradecenoylcarnitine(9) [cytosol]
   Genes: CPT1B

325. (reversible) (No2) (HMR_2614_REVNo2)
   0.0057438 prot_Q92523 [extracellular] + pmet_HMR_2614_REV [cytosol] => (7Z)-tetradecenoyl-CoA [cytosol] + L-carnitine [cytosol]
   Genes: CPT1B

326. (No2) (HMR_2614No2)
   0.0057438 prot_Q92523 [extracellular] + pmet_HMR_2614 [cytosol] => CoA [cytosol] + tetradecenoylcarnitine(7) [cytosol]
   Genes: CPT1B

327. (reversible) (No2) (HMR_2611_REVNo2)
   0.0057438 prot_Q92523 [extracellular] + pmet_HMR_2611_REV [cytosol] => (9E)-tetradecenoyl-CoA [cytosol] + L-carnitine [cytosol]
   Genes: CPT1B

328. (No2) (HMR_2611No2)
   0.0057438 prot_Q92523 [extracellular] + pmet_HMR_2611 [cytosol] => CoA [cytosol] + tetradecenoylcarnitine(5) [cytosol]
   Genes: CPT1B

329. (reversible) (No2) (HMR_0159_REVNo2)
   0.0057438 prot_Q92523 [extracellular] + pmet_HMR_0159_REV [cytosol] => butyryl-CoA [cytosol] + L-carnitine [cytosol]
   Genes: CPT1B

330. (No2) (HMR_0159No2)
   pmet_HMR_0159 [cytosol] + 0.0057438 prot_Q92523 [extracellular] => CoA [cytosol] + O-butanoylcarnitine [cytosol]
   Genes: CPT1B